biotin biosynthesis from 8-amino-7-oxononanoate III in an organism or community that the file does not name
Subsystem of output_orthofinder_from_ec042 (PaulineGHG/aucomana), a genome-scale metabolic model of an organism or community that the file does not name. It holds 3 reactions and 3 genes.

- (7R,8S)-8-amino-7-(carboxyamino)nonanoate + ATP → dethiobiotin + phosphate + ADP + H+ in the cytosol. putative dethiobiotin synthetase, encoded by (EcHS_A1667) or (EcHS_A0832).
- S-adenosyl-L-methionine + a sulfurated + dethiobiotin + 2 a reduced [2Fe-2S] ferredoxin + H+ → an unsulfurated + 4,5-secobiotin + 5'-deoxyadenosine + L-methionine + 2 an oxidized [2Fe-2S] ferredoxin in the cytosol. biotin synthetase, encoded by EcHS_A0828.
- S-adenosyl-L-methionine + 4,5-secobiotin → biotin + 5'-deoxyadenosine + L-methionine + H+ in the cytosol. biotin synthetase, encoded by EcHS_A0828.